Pathway: Bacterial chemotaxis - Allobosea sp. RAC05
KEGG pathway bos02030
Organism: Allobosea sp. RAC05 (Prokaryotes > Bacteria > Alphaproteobacteria > Allobosea)
The steps and any description are KEGG's general ones. This genome's genes are matched to them by orthology.
Class: Cellular Processes > Cell motility

## Interactions and regulation (reference wiring, genes placed by orthology)
Key: -> activation, -| inhibition, => induced expression, =| repressed expression, --- binding, -+- dissociation, ..> indirect effect, -/- lost interaction, ... state change.
BSY19_3855 [cheA]/BSY19_894 [cheA]/BSY19_3597 [cheA] -> BSY19_3857 [cheY] group (BSY19_3857 [cheY], BSY19_1478 [cheY], BSY19_893 [cheY], BSY19_3591 [cheY], BSY19_3599 [cheY], BSY19_3602 [cheY]); BSY19_3858 [cheB] group (BSY19_3858 [cheB], BSY19_900 [cheB], BSY19_3592 [cheB], BSY19_1031 [cheBR]) (phosphorylation)
BSY19_3858 [cheB] group -> BSY19_1919 [mcp] group (BSY19_1919 [mcp], BSY19_4184 [mcp], BSY19_4295 [mcp], BSY19_997 [mcp], BSY19_1275 [mcp], BSY19_1337 [mcp], BSY19_1192 [mcp], BSY19_242 [mcp], BSY19_317 [mcp], BSY19_417 [mcp], BSY19_418 [mcp], BSY19_516 [mcp], BSY19_517 [mcp], BSY19_828 [mcp], BSY19_896 [mcp], BSY19_897 [mcp], BSY19_3595 [mcp], BSY19_3603 [mcp], BSY19_3639 [mcp], BSY19_3640 [mcp], BSY19_4525 [mcp], BSY19_3775 [mcp], BSY19_2389 [mcp], BSY19_4667 [mcp], BSY19_1651 [mcp], BSY19_1682 [mcp], BSY19_3930 [mcp], BSY19_1746 [mcp], BSY19_3262 [mcp]) (demethylation, inhibition)
BSY19_1919 [mcp] group -> the complex of BSY19_3856 [cheW] group (BSY19_3856 [cheW], BSY19_895 [cheW], BSY19_898 [cheW], BSY19_3596 [cheW]) + BSY19_3855 [cheA]/BSY19_894 [cheA]/BSY19_3597 [cheA]
BSY19_3857 [cheY] group ..> the complex of fliN/BSY19_3104 [fliN] + fliM/BSY19_129 [fliM] + fliG/BSY19_132 [fliG]
the complex of fliN/BSY19_3104 [fliN] + fliM/BSY19_129 [fliM] + fliG/BSY19_132 [fliG] ..> the complex of motA/BSY19_67 [motA] + BSY19_4152 [motB] group (BSY19_4152 [motB], BSY19_55 [motB], BSY19_137 [motB], BSY19_68 [motB])
BSY19_3593 [cheD] -> BSY19_1919 [mcp] group
BSY19_3859 [cheR] group (BSY19_3859 [cheR], BSY19_899 [cheR], BSY19_3594 [cheR], BSY19_1031 [cheBR]) -> BSY19_1919 [mcp] group (methylation, inhibition)
fliN/BSY19_3104 [fliN] -| BSY19_3857 [cheY] group (dephosphorylation)
D-Ribose -> BSY19_3039 [rbsB]

## Genes
BSY19_1919: methyl-accepting chemotaxis (MCP) signaling domain protein [K03406]
BSY19_4184: methyl-accepting chemotaxis (MCP) signaling domain protein [K03406]
BSY19_4295: methyl-accepting chemotaxis (MCP) signaling domain protein [K03406]
BSY19_997: methyl-accepting chemotaxis (MCP) signaling domain protein [K03406]
BSY19_1275: methyl-accepting chemotaxis (MCP) signaling domain protein [K03406]
BSY19_1337: methyl-accepting chemotaxis (MCP) signaling domain protein [K03406]
BSY19_1192: methyl-accepting chemotaxis (MCP) signaling domain protein [K03406]
BSY19_242: methyl-accepting chemotaxis (MCP) signaling domain protein [K03406]
BSY19_317: methyl-accepting chemotaxis (MCP) signaling domain protein [K03406]
BSY19_417: methyl-accepting chemotaxis (MCP) signaling domain protein [K03406]
BSY19_418: methyl-accepting chemotaxis (MCP) signaling domain protein [K03406]
BSY19_516: sensory box protein [K03406]
BSY19_517: methyl-accepting chemotaxis (MCP) signaling domain protein [K03406]
BSY19_828: methyl-accepting chemotaxis (MCP) signaling domain protein [K03406]
BSY19_896: methyl-accepting chemotaxis (MCP) signaling domain protein [K03406]
BSY19_897: hypothetical protein [K03406]
BSY19_3595: methyl-accepting chemotaxis (MCP) signaling domain protein [K03406]
BSY19_3603: methyl-accepting chemotaxis (MCP) signaling domain protein [K03406]
BSY19_3639: methyl-accepting chemotaxis (MCP) signaling domain protein [K03406]
BSY19_3640: methyl-accepting chemotaxis (MCP) signaling domain protein [K03406]
BSY19_4525: methyl-accepting chemotaxis (MCP) signaling domain protein [K03406]
BSY19_3775: methyl-accepting chemotaxis (MCP) signaling domain protein [K03406]
BSY19_2389: methyl-accepting chemotaxis (MCP) signaling domain protein [K03406]
BSY19_4667: methyl-accepting chemotaxis (MCP) signaling domain protein [K03406]
BSY19_1651: methyl-accepting chemotaxis (MCP) signaling domain protein [K03406]
BSY19_1682: methyl-accepting chemotaxis (MCP) signaling domain protein [K03406]
BSY19_3930: methyl-accepting chemotaxis (MCP) signaling domain protein [K03406]
BSY19_1746: methyl-accepting chemotaxis (MCP) signaling domain protein [K03406]
BSY19_3262: sensory box protein [K03406]
BSY19_3039: periplasmic binding domain protein [K10439]
BSY19_3855: cheW-like domain protein [K03407; EC 2.7.13.3]
BSY19_894: cheW-like domain protein [K03407; EC 2.7.13.3]
BSY19_3597: cheW-like domain protein [K03407; EC 2.7.13.3]
BSY19_3856: cheW-like domain protein [K03408]
BSY19_895: cheW-like domain protein [K03408]
BSY19_898: cheW-like domain protein [K03408]
BSY19_3596: cheW-like domain protein [K03408]
BSY19_3857: response regulator [K03413]
BSY19_1478: response regulator [K03413]
BSY19_893: response regulator [K03413]
BSY19_3591: response regulator [K03413]
BSY19_3599: response regulator [K03413]
BSY19_3602: response regulator [K03413]
BSY19_3858: cheB methylesterase family protein [K03412; EC 3.1.1.61, 3.5.1.44]
BSY19_900: cheB methylesterase family protein [K03412; EC 3.1.1.61, 3.5.1.44]
BSY19_3592: cheB methylesterase family protein [K03412; EC 3.1.1.61, 3.5.1.44]
BSY19_1031: cheB methylesterase family protein [K13924; EC 2.1.1.80, 3.1.1.61]
BSY19_3593: cheD chemotactic sensory transduction family protein [K03411; EC 3.5.1.44]
BSY19_3859: cheR methyltransferase, SAM binding domain protein [K00575; EC 2.1.1.80]
BSY19_899: methyltransferase domain protein [K00575; EC 2.1.1.80]
BSY19_3594: cheR methyltransferase, SAM binding domain protein [K00575; EC 2.1.1.80]
fliG (BSY19_3876): flagellar motor switch protein FliG [K02410]
BSY19_132: fliG middle domain protein [K02410]
fliM (BSY19_3369): flagellar motor switch protein FliM [K02416]
BSY19_129: flagellar motor switch FliM family protein [K02416]
fliN (BSY19_3874): flagellar motor switch protein FliN [K02417]
BSY19_3104: surface presentation of antigens family protein [K02417]
fliN (BSY19_131): flagellar motor switch protein FliN [K02417]
motA (BSY19_54): flagellar motor stator protein MotA [K02556]
BSY19_67: motA/TolQ/ExbB proton channel family protein [K02556]
motA (BSY19_128): flagellar motor stator protein MotA [K02556]
BSY19_4152: ompA family protein [K02557]
BSY19_55: membrane MotB of proton-channel complex MotA/MotB family protein [K02557]
BSY19_137: membrane MotB of proton-channel complex MotA/MotB family protein [K02557]
BSY19_68: ompA family protein [K02557]
